Cofactor and Prosthetic Group Biosynthesis, FeS clusters metabolism in an organism or community that the file does not name
Subsystem of model_Formicicum_BIT2 (pg42876/Formicicum_project), a genome-scale metabolic model of an organism or community that the file does not name. It holds 3 reactions and 3 genes.
The model file names no subsystems; reactions are grouped by the subsystem or pathway that their identifiers have in BiGG, VMH, KEGG or MetaCyc, so a group may be only a fragment of its pathway.

reaction | equation | compartment | EC | gene rule | PMID
I2FE2SSfdx: 2.0 fe2_c + 2.0 iscssh_c + iscu_c + 2.0 fdxr_22_c → 4.0 h_c + 2.0 iscs_c + iscu_2fe2s_c + 2.0 fdxo_22_c | 2 Ferredoxin oxided form 2Fe 2S + IscU scaffold protein + 2 IscS with bound sulfur + 2 Fe2+ => 2 Ferredoxin oxided form 2Fe 2S + 4 H+ + 2 IscS sulfur acceptor protein + IscU with bound [2Fe-2S] cluster | cytosol | - | EKF86825 and EKF85070 and EKF85069 | -
I2FE2SS2fdx: 2.0 fe2_c + 2.0 iscssh_c + iscu_2fe2s_c + 2.0 fdxr_22_c → 4.0 h_c + 2.0 iscs_c + iscu_2fe2s2_c + 2.0 fdxo_22_c | 2 Ferredoxin oxided form 2Fe 2S + 2 IscS with bound sulfur + 2 Fe2+ + IscU with bound [2Fe-2S] cluster => 2 Ferredoxin oxided form 2Fe 2S + IscU with two bound [2Fe-2S] clusters + 4 H+ + 2 IscS sulfur acceptor protein | cytosol | - | EKF86825 and EKF85070 and EKF85069 | -
I4FE4SRfdx: 4.0 h_c + iscu_2fe2s2_c + 2.0 fdxr_22_c → iscu_4fe4s_c + 2.0 fdxo_22_c | IscU with two bound [2Fe-2S] clusters + 4 H+ + 2 Ferredoxin oxided form 2Fe 2S => 2 Ferredoxin oxided form 2Fe 2S + IscU with bound [4Fe-4S] cluster | cytosol | - | - | -

Genes: EKF86825, EKF85070, EKF85069